lane821s003037_bin.1.p (franciscozorrilla/soil_auxo): Murein Biosynthesis
Organism: an organism or community that the file does not name
9 reactions and 5 genes.
The model file names no subsystems; reactions are grouped by the subsystem or pathway that their identifiers have in BiGG, VMH, KEGG or MetaCyc, so a group may be only a fragment of its pathway.

1. Murein D,D-carboxypeptidase (murein5p3p) (periplasm) (MDDCP5pp), EC 3.4.16.4
   H2O + Two linked disacharide pentapeptide and tripeptide murein units (uncrosslinked, middle of chain) -> D-Alanine + Two linked disacharide tetrapeptide and tripeptide murein units (uncrosslinked, middle of chain)  (periplasm)
   Genes: NODE_27_length_45741_cov_549_127913_44 or NODE_5_length_507055_cov_421_790113_303

2. Murein L,D-carboxypeptidase (murein4p3p) (periplasm) (MLDCP2Bpp), EC 3.4.17.13
   H2O + Two linked disacharide tetrapeptide and tripeptide murein units (uncrosslinked, middle of chain) -> D-Alanine + Two linked disacharide tripeptide murein units (uncrosslinked, middle of chain)  (periplasm)

3. Murein polymerizing transglycosylase (MPTG)
   2 Undecaprenyl-diphospho-N-acetylmuramoyl-(N-acetylglucosamine)-L-ala-D-glu-meso-2,6-diaminopimeloyl-D-ala-D-ala [cytosol] -> 2 H+ [cytosol] + Two linked disacharide pentapeptide murein units (uncrosslinked, middle of chain) [periplasm] + 2 Undecaprenyl diphosphate [cytosol]
   Genes: NODE_27_length_45741_cov_549_127913_20 or NODE_9_length_289150_cov_492_033050_61

4. Murein crosslinking transpeptidase 1A:(A2pm->D-ala) (periplasm) (MCTP1App)
   Two linked disacharide pentapeptide murein units (uncrosslinked, middle of chain) -> D-Alanine + Two disacharide linked murein units, pentapeptide crosslinked tetrapeptide (A2pm->D-ala) (middle of chain)  (periplasm)
   Genes: NODE_4_length_526974_cov_500_803045_325

5. Murein D,D-carboxypeptidase (murein5px4p) (periplasm) (MDDCP1pp), EC 3.4.16.4
   H2O + Two disacharide linked murein units, pentapeptide crosslinked tetrapeptide (A2pm->D-ala) (middle of chain) -> D-Alanine + Two disacharide linked murein units, tetrapeptide corsslinked tetrapeptide (A2pm->D-ala) (middle of chain)  (periplasm)
   Genes: NODE_27_length_45741_cov_549_127913_44 or NODE_5_length_507055_cov_421_790113_303

6. Murein crosslinking transpeptidase 1B:(A2pm->A2pm) (periplasm) (MCTP1Bpp)
   Two linked disacharide pentapeptide murein units (uncrosslinked, middle of chain) -> D-Alanyl-D-alanine + Two disacharide linked murein units, pentapeptide corsslinked tripeptide (A2pm->A2pm) (middle of chain)  (periplasm)
   Genes: NODE_4_length_526974_cov_500_803045_325

7. Murein D,D-carboxypeptidase (murein5p5p) (periplasm) (MDDCP3pp), EC 3.4.16.4
   H2O + Two linked disacharide pentapeptide murein units (uncrosslinked, middle of chain) -> D-Alanine + Two linked disacharide pentapeptide and tetrapeptide murein units (uncrosslinked, middle of chain)  (periplasm)
   Genes: NODE_27_length_45741_cov_549_127913_44 or NODE_5_length_507055_cov_421_790113_303

8. Murein D,D-carboxypeptidase (murein5p4p) (periplasm) (MDDCP4pp), EC 3.4.16.4
   H2O + Two linked disacharide pentapeptide and tetrapeptide murein units (uncrosslinked, middle of chain) -> D-Alanine + Two linked disacharide tetrapeptide murein units (uncrosslinked, middle of chain)  (periplasm)
   Genes: NODE_27_length_45741_cov_549_127913_44 or NODE_5_length_507055_cov_421_790113_303

9. Murein L,D-carboxypeptidase (murein4p4p) (periplasm) (MLDCP1Bpp), EC 3.4.17.13
   H2O + Two linked disacharide tetrapeptide murein units (uncrosslinked, middle of chain) -> D-Alanine + Two linked disacharide tetrapeptide and tripeptide murein units (uncrosslinked, middle of chain)  (periplasm)